Thiamine metabolism in Ligilactobacillus salivarius
Subsystem of Lactobacillus salivarius strain KLW009 (Tjmoutinho/Lactobacillus), a genome-scale metabolic model of Ligilactobacillus salivarius. It holds 6 reactions and 5 genes.
The model file names no subsystems; reactions are grouped by the subsystem or pathway that their identifiers have in BiGG, VMH, KEGG or MetaCyc, so a group may be only a fragment of its pathway.

1. ATP:thiamine diphosphotransferase (rxn00440_c), EC 2.7.6.2
   ATP + Thiamin ⇌ AMP + TPP + H+  (cytosol)
   Genes: 1624__SBML_DOTcSBML_DOT__peg_._542

2. ATP:thiamin-phosphate phosphotransferase (rxn00438_c), EC 2.7.4.16
   ATP + H+ + Thiamine phosphate ⇌ ADP + TPP  (cytosol)
   Genes: 1624__SBML_DOTcSBML_DOT__peg_._673

3. Thiamin hydrolase (rxn01537_c), EC 3.5.99.2
   H2O + Thiamin → H+ + Toxopyrimidine + 4-Methyl-5--2-hydroxyethyl-thiazole  (cytosol)
   Genes: 1624__SBML_DOTcSBML_DOT__peg_._1864

4. ATP:4-amino-5-hydroxymethyl-2-methylpyrimidine 5-phosphotransferase (rxn02484_c), EC 2.7.1.49
   ATP + Toxopyrimidine ⇌ ADP + H+ + 4-Amino-5-phosphomethyl-2-methylpyrimidine  (cytosol)
   Genes: 1624__SBML_DOTcSBML_DOT__peg_._321

5. ATP:4-amino-2-methyl-5-phosphomethylpyrimidine phosphotransferase (rxn03108_c), EC 2.7.4.7
   ATP + H+ + 4-Amino-5-phosphomethyl-2-methylpyrimidine ⇌ ADP + 4-Amino-2-methyl-5-diphosphomethylpyrimidine  (cytosol)
   Genes: 1624__SBML_DOTcSBML_DOT__peg_._321

6. 1-Deoxy-D-xylulose-5-phosphate pyruvate-lyase (carboxylating) (rxn03909_c), EC 2.2.1.7
   Pyruvate + H+ + Glyceraldehyde3-phosphate → CO2 + 1-deoxy-D-xylulose5-phosphate  (cytosol)
   Genes: 1624__SBML_DOTcSBML_DOT__peg_._906